# Sphingolipid metabolism - Escherichia coli O152:H28 SE11 (commensal)
KEGG pathway ecy00600
Organism: Escherichia coli O152:H28 SE11 (commensal) (Prokaryotes > Bacteria > Enterobacteria > Escherichia)
Derived from the reference map by orthology, which does not show that the pathway is active here.
Class: Metabolism > Lipid metabolism

Reactions:
Digalactosylceramide => Galactosylceramide. Digalactosylceramide + H2O <=> Galactosylceramide + D-Galactose (R04019, EC 3.2.1.22). Catalysed by alpha-galactosidase: ECSE_4417.
Lactosylceramide => Glucosylceramide. Lactosylceramide + H2O <=> Glucosylceramide + D-Galactose (R03355, EC 3.2.1.23). Catalysed by beta-galactosidase: ECSE_0369.
alpha-D-Galactosyl-(1->4)-beta-D-galactosyl-(1->4)-beta-D-glucosyl-(1<->1)-ceramide => Lactosylceramide. alpha-D-Galactosyl-(1->4)-beta-D-galactosyl-(1->4)-beta-D-glucosyl-(1<->1)-ceramide + H2O <=> D-Galactose + Lactosylceramide (R03618, EC 3.2.1.22). Catalysed by alpha-galactosidase: ECSE_4417.

Compounds on the reference map, across all species:
L-Serine; Palmitoyl-CoA; N-Acylsphingosine; Sphingosine; Ethanolamine phosphate; Sphingomyelin; Sphinganine; Sphinganine 1-phosphate; Glucosylceramide; Lactosylceramide; Psychosine; Galactosylceramide; 3-Dehydrosphinganine; Ceramide 1-phosphate; D-Glucosylsphingosine; Globoside; Lactosylceramide sulfate; Sphingosyl-phosphocholine; GM3; alpha-D-Galactosyl-(1->4)-beta-D-galactosyl-(1->4)-beta-D-glucosyl-(1<->1)-ceramide; N-Acetyl-D-galactosaminyl-(N-acetylneuraminyl)-D-galactosyl-D-glucosylceramide; D-Galactosyl-N-acetyl-D-galactosaminyl-(N-acetylneuraminyl)-D-galactosyl-D-glucosylceramide; Ceramide 2-aminoethylphosphonate; Ceramide phosphoethanolamine; Sphingosine 1-phosphate; Sulfatide; Digalactosylceramide; Digalactosylceramide sulfate; GM4; GA2; GA1; Dihydroceramide; Phytosphingosine; Phytoceramide; Gangliotriaosylceramide-II3 sulfate

Related pathways:
Glycine, serine and threonine metabolism
